# Streptomycin biosynthesis - Sphingobacterium sp. CZ-2
KEGG pathway sphz00521
Organism: Sphingobacterium sp. CZ-2 (Prokaryotes > Bacteria > Bacteroidota > Sphingobacterium)
Projected from a reference pathway through KEGG orthologs, so not all of it need apply to this organism.
Class: Metabolism > Biosynthesis of other secondary metabolites

dTDP-L-Rha biosynthesis, Glc-1P => dTDP-L-Rha (module M00793, complete in this genome)
Step 1: D-Glucose 1-phosphate => dTDP-glucose. dTTP + D-Glucose 1-phosphate <=> Diphosphate + dTDP-glucose (R02328, EC 2.7.7.24). Catalysed by glucose-1-phosphate thymidylyltransferase: rfbA (E3D81_16075).
Step 2: dTDP-glucose => dTDP-4-oxo-6-deoxy-D-glucose. dTDP-glucose <=> dTDP-4-oxo-6-deoxy-D-glucose + H2O (R06513, EC 4.2.1.46). Catalysed by dTDP-glucose 4,6-dehydratase: E3D81_15375, rfbB (E3D81_16090).
Step 3: dTDP-4-oxo-6-deoxy-D-glucose <=> dTDP-4-dehydro-beta-L-rhamnose (R06514, EC 5.1.3.13). Catalysed by dTDP-4-dehydrorhamnose 3,5-epimerase: rfbC (E3D81_16085).
Step 4: dTDP-4-dehydro-beta-L-rhamnose => dTDP-L-rhamnose. dTDP-L-rhamnose + NADP+ <=> dTDP-4-dehydro-beta-L-rhamnose + NADPH + H+ (R02777, EC 1.1.1.133). Catalysed by dTDP-4-dehydrorhamnose reductase: E3D81_08950, rfbD (E3D81_16080).

Further reactions
- D-Glucose 1-phosphate <=> D-Glucose 6-phosphate (R08639, EC 5.4.2.2). Catalysed by phosphoglucomutase: E3D81_16885.

Modules complete in this genome
- dTDP-L-Rha biosynthesis, Glc-1P => dTDP-L-Rha (M00793)
